# Terpenoid backbone biosynthesis - Dolichospermum sp. DET69
KEGG pathway dot00900
Organism: Dolichospermum sp. DET69 (Prokaryotes > Bacteria > Cyanobacteriota > Dolichospermum)
The steps and any description are KEGG's general ones. This genome's genes are matched to them by orthology.
Only part of this genome's gene assignments is listed here.
Class: Metabolism > Metabolism of terpenoids and polyketides

Reactions
D-Glyceraldehyde 3-phosphate + Pyruvate <=> 1-Deoxy-D-xylulose 5-phosphate. Pyruvate + D-Glyceraldehyde 3-phosphate <=> 1-Deoxy-D-xylulose 5-phosphate + CO2 (R05636, EC 2.2.1.7). Catalysed by 1-deoxy-D-xylulose-5-phosphate synthase: EZY12_18475.
2-C-Methyl-D-erythritol 2,4-cyclodiphosphate => 1-Hydroxy-2-methyl-2-butenyl 4-diphosphate. 2-C-Methyl-D-erythritol 2,4-cyclodiphosphate + 2 Reduced ferredoxin <=> 1-Hydroxy-2-methyl-2-butenyl 4-diphosphate + H2O + 2 Oxidized ferredoxin (R08689, EC 1.17.7.1). Catalysed by (E)-4-hydroxy-3-methylbut-2-enyl-diphosphate synthase: ispG (EZY12_04255).
2-C-Methyl-D-erythritol 2,4-cyclodiphosphate => 1-Hydroxy-2-methyl-2-butenyl 4-diphosphate. 1-Hydroxy-2-methyl-2-butenyl 4-diphosphate + H2O + Oxidized flavodoxin <=> 2-C-Methyl-D-erythritol 2,4-cyclodiphosphate + Reduced flavodoxin (R10859, EC 1.17.7.3). Catalysed by (E)-4-hydroxy-3-methylbut-2-enyl-diphosphate synthase: ispG.
Geranyl diphosphate => all-trans-Nonaprenyl diphosphate. Geranyl diphosphate + 7 Isopentenyl diphosphate <=> all-trans-Nonaprenyl diphosphate + 7 Diphosphate (R09250, EC 2.5.1.84). Catalysed by all-trans-nonaprenyl-diphosphate synthase: sds (EZY12_04345).
Geranylgeranyl diphosphate => Phytyl diphosphate. Geranylgeranyl diphosphate + 3 H+ + 3 NADPH <=> Phytyl diphosphate + 3 NADP+ (R02063, EC 1.3.1.83). Catalysed by geranylgeranyl diphosphate/geranylgeranyl-bacteriochlorophyllide a reductase: chlP (EZY12_24650).
Geranylgeranyl diphosphate => all-trans-Nonaprenyl diphosphate. Geranylgeranyl diphosphate + 5 Isopentenyl diphosphate <=> all-trans-Nonaprenyl diphosphate + 5 Diphosphate (R09251, EC 2.5.1.85). Catalysed by all-trans-nonaprenyl-diphosphate synthase: sds.

Modules complete in this genome
C5 isoprenoid biosynthesis, non-mevalonate pathway (M00096)
